Arginine and proline metabolism in Gardnerella vaginalis ATCC 14018 = JCM 11026
Subsystem of 585528.6 (emmamglass/Gardnerella_Pangenome), a genome-scale metabolic model of Gardnerella vaginalis ATCC 14018 = JCM 11026. It holds 14 reactions and 11 genes.
The model file names no subsystems; reactions are grouped by the subsystem or pathway that their identifiers have in BiGG, VMH, KEGG or MetaCyc, so a group may be only a fragment of its pathway.
The model names genes by KEGG entries, such as cig:E7741_00380. These are probably homologs, not this organism's own genes.

- Acetyl-CoA + L-Glutamate → CoA + N-Acetyl-L-glutamate + H+ in the cytosol. Amino-Acid N-Acetyltransferase (EC 2.3.1.1), encoded by cig:E7741_00380.
- trans-4-Hydroxy-L-proline + NAD ⇌ 3-Hydroxy-L-1-pyrroline-5-carboxylate + NADH + 2 H+ in the cytosol. HPROa (EC 1.5.1.2), encoded by gvg:HMPREF0421_20704.
- NADP + trans-4-Hydroxy-L-proline ⇌ NADPH + 2 H+ + 3-Hydroxy-L-1-pyrroline-5-carboxylate in the cytosol. L-hydroxyproline dehydrogenase (NADP) (EC 1.5.1.2), encoded by gvg:HMPREF0421_20704.
- 4-Guanidinobutanamide + H2O → 4-Guanidinobutanoate + NH3 in the cytosol. 4-Guanidinobutanamide amidohydrolase (EC 3.5.1.4), encoded by vei:Veis_0353 or lagg:B0E33_10030.
- gamma-L-Glutamylputrescine + H2O + O2 → gamma-glutamyl-gamma-butyraldehyde + H2O2 + NH3 in the cytosol. rxn05124 (EC 1.4.3.-, 1.4.3.M3), encoded by bac:BamMC406_5161.
- ATP + L-Glutamate ⇌ ADP + L-Glutamyl 5-phosphate in the cytosol. ATP-L-glutamate 5-phosphotransferase (EC 2.7.2.11), encoded by gvg:HMPREF0421_20324.
- L-Glutamyl 5-phosphate + NADPH + H+ → L-Glutamate5-semialdehyde + NADP + Phosphate in the cytosol. Glutamate-5-Semialdehyde Dehydrogenase, Glyoxysome (EC 1.2.1.41), encoded by gvg:HMPREF0421_20864.
- L-Arginine + H2O ⇌ Ornithine + Urea in the cytosol. L-Arginine amidinohydrolase (EC 3.5.3.1), no gene assigned.
- Ornithine → L-Proline + NH3 in the cytosol. L-Ornithine Ammonia-Lyase (Cyclizing; L-Proline-Forming) (EC 4.3.1.12), encoded by car:cauri_1343.
- L-Proline + NADP ⇌ 1-Pyrroline-5-carboxylate + NADPH + 2 H+ in the cytosol. 1-pyrroline-5-carboxylate reductase (EC 1.5.1.2), encoded by gvg:HMPREF0421_20704.
- NAD + L-Proline ⇌ NADH + 2 H+ + 1-Pyrroline-5-carboxylate in the cytosol. 1-pyrroline-5-carboxylate reductase (EC 1.5.1.2), encoded by gvg:HMPREF0421_20704.
- L-Proline → H2O in the cytosol. rxn05776 (EC 3.4.11.5), encoded by rsa:RSal33209_1811.
- L-Proline → D-Proline in the cytosol. Proline Racemase (EC 5.1.1.4), encoded by hdi:HDIA_0807.
- Ornithine + H+ → Putrescine + CO2 in the cytosol. Ornithine Decarboxylase (EC 4.1.1.17), encoded by nsh:GXM_10276.